Cardiolipin Biosynthesis CL(i-12:0/i-13:0/14:0/i-14:0) (SMP0380521)

Organism: Homo sapiens
Category: Metabolite Pathway / Metabolic

Reactions among these elements
1. Dihydroxyacetone phosphate + NADH => Glycerol 3-phosphate + NAD; catalysed by Glycerol-3-phosphate dehydrogenase [NAD(+)], cytoplasmic (GPD1)
2. Isododecanoyl-CoA + Glycerol 3-phosphate => Coenzyme A + LysoPA(i-12:0/0:0); catalysed by Glycerol-3-phosphate acyltransferase (GPAM)
3. LysoPA(i-12:0/0:0) + Isotridecanoyl-CoA => PA(i-12:0/i-13:0) + Coenzyme A; catalysed by 1-Acyl-sn-glycerol-3-phosphate acyltransferase epsilon (AGPAT5)
4. Cytidine triphosphate + PA(i-12:0/i-13:0) => Pyrophosphate + CDP-DG(i-12:0/i-13:0); catalysed by Phosphatidate cytidylyltransferase 2 (CDS2)
5. CDP-DG(i-12:0/i-13:0) + Glycerol 3-phosphate => PGP(i-12:0/i-13:0) + Cytidine monophosphate; catalysed by CDP-diacylglycerol--glycerol-3-phosphate 3-phosphatidyltransferase, mitochondrial (PGS1)

Proteins
Glycerol-3-phosphate dehydrogenase [NAD(+)], cytoplasmic (GPD1, P21695); 1-Acyl-sn-glycerol-3-phosphate acyltransferase epsilon (AGPAT5, Q9NUQ2); Phosphatidate cytidylyltransferase 2 (CDS2, O95674); CDP-diacylglycerol--glycerol-3-phosphate 3-phosphatidyltransferase, mitochondrial (PGS1, Q32NB8); Phosphatidylglycerophosphatase and protein-tyrosine phosphatase 1 (PTPMT1, Q8WUK0); Cardiolipin synthase (CRLS1, Q9UJA2); Glycerol-3-phosphate acyltransferase

Genes in the diagram
GPAM

Metabolites
CDP-DG(i-12:0/i-13:0); Coenzyme A; Cytidine monophosphate; Cytidine triphosphate; Dihydroxyacetone phosphate; Glycerol 3-phosphate; Hydrogen Ion; Isododecanoyl-CoA; Isotridecanoyl-CoA; LysoPA(i-12:0/0:0); NAD; NADH; PA(i-12:0/i-13:0); PG(16:0/16:0); PGP(i-12:0/i-13:0); Phosphate; Pyrophosphate; Water

Summary
Cardiolipin (CL) is an important component of the inner mitochondrial membrane where it constitutes about 20% of the total lipid composition. It is essential for the optimal function of numerous enzymes that are involved in mitochondrial energy metabolism (Wikipedia). Cardiolipin biosynthesis occurs mainly in the mitochondria, but there also exists an alternative synthesis route for CDP-diacylglycerol that takes place in the endoplasmic reticulum. This second route may supplement this pathway. All membrane-localized enzymes are coloured dark green in the image. First, dihydroxyacetone phosphate (or glycerone phosphate) from glycolysis is used by the cytosolic enzyme glycerol-3-phosphate dehydrogenase [NAD(+)] to synthesize sn-glycerol 3-phosphate. Second, the mitochondrial outer membrane enzyme glycerol-3-phosphate acyltransferase esterifies an acyl-group to the sn-1 position of sn-glycerol 3-phosphate to form 1-acyl-sn-glycerol 3-phosphate (lysophosphatidic acid or LPA). Third, the enzyme 1-acyl-sn-glycerol-3-phosphate acyltransferase converts LPA into phosphatidic acid (PA or 1,2-diacyl-sn-glycerol 3-phosphate) by esterifying an acyl-group to the sn-2 position of the glycerol backbone. PA is then transferred to the inner mitochondrial membrane to continue cardiolipin synthesis. Fourth, magnesium-dependent phosphatidate cytidylyltransferase catalyzes the conversion of PA into CDP-diacylglycerol. Fifth, CDP-diacylglycerol--glycerol-3-phosphate 3-phosphatidyltransferase synthesizes phosphatidylglycerophosphate (PGP). Sixth, phosphatidylglycerophosphatase and protein-tyrosine phosphatase dephosphorylates PGP to form phosphatidylglycerol (PG). Last, cardiolipin synthase catalyzes the synthesis of cardiolipin by transferring a phosphatidyl group from a second CDP-diacylglycerol to PG. It requires a divalent metal cation cofactor.

References
PMID 16678169, PMID 21173190, PMID 22409430, PMID 18238778, PMID 24549054, PMID 7772607, PMID 14702039, PMID 17974005